# Metabolic pathways - Mycobacterium shinjukuense (part 8 of 8)
KEGG pathway mshj01100
Organism: Mycobacterium shinjukuense (Prokaryotes > Bacteria > Actinomycetota > Mycobacterium)
Projected from a reference pathway through KEGG orthologs, so not all of it need apply to this organism.

Further reactions:
sn-Glycerol 3-phosphate <=> Glycerone phosphate. sn-Glycerol 3-phosphate + FAD <=> Glycerone phosphate + FADH2 (R00848, EC 1.1.5.3). Catalysed by glycerol-3-phosphate dehydrogenase: glpD1 (MSHI_10140), glpD2 (MSHI_25500).
Acylglycerone phosphate <=> O-Alkylglycerone phosphate. Acylglycerone phosphate + Long-chain alcohol <=> O-Alkylglycerone phosphate + Long-chain acid anion (R04311, EC 2.5.1.26). Catalysed by alkyldihydroxyacetonephosphate synthase: MSHI_10120, agpS (MSHI_23390).
1,2-Diacyl-sn-glycerol <=> Phosphatidate. ATP + 1,2-Diacyl-sn-glycerol <=> ADP + Phosphatidate (R02240, EC 2.7.1.107). Catalysed by diacylglycerol kinase (ATP): MSHI_10110.
N-Acetyl-D-glucosamine 6-phosphate <=> D-Glucosamine 6-phosphate. N-Acetyl-D-glucosamine 6-phosphate + H2O <=> D-Glucosamine 6-phosphate + Acetate (R02059, EC 3.5.1.25). Catalysed by N-acetylglucosamine-6-phosphate deacetylase: nagA (MSHI_25840).
cis-4-Hydroxy-D-proline <=> 1-Pyrroline-4-hydroxy-2-carboxylate. cis-4-Hydroxy-D-proline + Oxygen <=> 1-Pyrroline-4-hydroxy-2-carboxylate + Hydrogen peroxide (R04221, EC 1.4.3.3). Catalysed by D-amino-acid oxidase: aao.
CDP-diacylglycerol <=> Phosphatidylglycerophosphate. CDP-diacylglycerol + sn-Glycerol 3-phosphate <=> CMP + Phosphatidylglycerophosphate (R01801, EC 2.7.8.5). Catalysed by CDP-diacylglycerol---glycerol-3-phosphate 3-phosphatidyltransferase: pgsA3 (MSHI_20980).
CDP-diacylglycerol + Phosphatidylglycerol <=> Cardiolipin. Phosphatidylglycerol + CDP-diacylglycerol <=> Cardiolipin + CMP (R02030, EC 2.7.8.41). Catalysed by cardiolipin synthase (CMP-forming): pgsA1_1 (MSHI_13730).
D-Glucose 6-phosphate <=> D-Glucose. ATP + D-Glucose <=> ADP + D-Glucose 6-phosphate (R00299, EC 2.7.1.2). Catalysed by glucokinase: MSHI_27830.
D-Glucose 6-phosphate <=> D-Fructose 6-phosphate (R00771, EC 5.3.1.9). Catalysed by glucose-6-phosphate isomerase: pgi.
D-Glucose 6-phosphate <=> 1D-myo-Inositol 3-phosphate (R07324, EC 5.5.1.4). Catalysed by myo-inositol-1-phosphate synthase: MSHI_14920, MSHI_35790.
D-Ornithine <=> 5-Amino-2-oxopentanoic acid. D-Ornithine + H2O + Oxygen <=> 5-Amino-2-oxopentanoic acid + Ammonia + Hydrogen peroxide (R02457, EC 1.4.3.3). Catalysed by D-amino-acid oxidase: aao.
Glutathione <=> Cys-Gly. Glutathione + H2O <=> Cys-Gly + L-Glutamate (R00494, EC 3.4.19.13). Catalysed by gamma-glutamyltranspeptidase / glutathione hydrolase: ggtA (MSHI_40030).
Cys-Gly <=> Glycine + L-Cysteine. Cys-Gly + H2O <=> L-Cysteine + Glycine (R00899, EC 3.4.11.1, 3.4.11.2). Catalysed by leucyl aminopeptidase: pepA_1 (MSHI_10570); aminopeptidase N: pepN (MSHI_22690).
Glutathione <=> (5-L-Glutamyl)-L-amino acid. Glutathione + L-Amino acid <=> Cys-Gly + (5-L-Glutamyl)-L-amino acid (R01262, EC 2.3.2.2). Catalysed by gamma-glutamyltranspeptidase / glutathione hydrolase: ggtA.
R-S-Glutathione <=> R-S-Cysteinylglycine. R-S-Glutathione + H2O <=> R-S-Cysteinylglycine + L-Glutamate (R03916, EC 2.3.2.2). Catalysed by gamma-glutamyltranspeptidase / glutathione hydrolase: ggtA.
R-S-Cysteinylglycine <=> S-Substituted L-cysteine. R-S-Cysteinylglycine + H2O <=> S-Substituted L-cysteine + Glycine (R04951, EC 3.4.11.1, 3.4.11.2). Catalysed by leucyl aminopeptidase: pepA_1; aminopeptidase N: pepN.
L-Fuculose 1-phosphate <=> Glycerone phosphate. L-Fuculose 1-phosphate <=> Glycerone phosphate + (S)-Lactaldehyde (R02262, EC 4.1.2.17). Catalysed by L-fuculose-phosphate aldolase: fucA.
Nitroalkane <=> Nitrite. Ethylnitronate + Oxygen + Reduced FMN <=> Acetaldehyde + Nitrite + FMN + H2O (R00025, EC 1.13.12.16). Catalysed by nitronate monooxygenase: MSHI_21370.
L-Asparagine <=> L-Aspartate. L-Asparagine + H2O <=> L-Aspartate + Ammonia (R00485, EC 3.5.1.1). Catalysed by L-asparaginase: ansA (MSHI_16550).
L-Asparagine <=> L-Aspartate. ATP + L-Aspartate + L-Glutamine + H2O <=> AMP + Diphosphate + L-Asparagine + L-Glutamate (R00578, EC 6.3.5.4). Catalysed by asparagine synthase (glutamine-hydrolysing): asnB (MSHI_10710).
ITP <=> IMP. ITP + H2O <=> IMP + Diphosphate (R00720, EC 3.6.1.66). Catalysed by XTP/dITP diphosphohydrolase: MSHI_05660; nucleoside triphosphate diphosphatase: mazG.
ITP <=> IDP. ATP + IDP <=> ADP + ITP (R00722, EC 2.7.4.6). Catalysed by nucleoside-diphosphate kinase: ndkA.
Ethanol <=> Acetaldehyde. Ethanol + NADP+ <=> Acetaldehyde + NADPH + H+ (R00746, EC 1.1.1.2). Catalysed by alcohol dehydrogenase (NADP+): adhC (MSHI_06380).
Ethanol <=> Acetaldehyde. Ethanol + NAD+ <=> Acetaldehyde + NADH + H+ (R00754, EC 1.1.1.1). Catalysed by alcohol dehydrogenase: adh; S-(hydroxymethyl)glutathione dehydrogenase / alcohol dehydrogenase: adhB; alcohol dehydrogenase, propanol-preferring: adhA.
Dolichyl phosphate D-mannose <=> GDP-mannose + Dolichyl phosphate. GDP-mannose + Dolichyl phosphate <=> GDP + Dolichyl phosphate D-mannose (R01009, EC 2.4.1.83). Catalysed by dolichol-phosphate mannosyltransferase: MSHI_12030.
D-Ribose <=> D-Ribose 5-phosphate. ATP + D-Ribose <=> ADP + D-Ribose 5-phosphate (R01051, EC 2.7.1.15). Catalysed by ribokinase: rbsK (MSHI_07780).
Butanal <=> Butanoyl-CoA. Butanal + CoA + NAD+ <=> Butanoyl-CoA + NADH + H+ (R01172, EC 1.2.1.10). Catalysed by acetaldehyde dehydrogenase: mhpF.
O-Acetyl-L-homoserine <=> L-Homocysteine. O-Acetyl-L-homoserine + Hydrogen sulfide <=> L-Homocysteine + Acetate (R01287, EC 2.5.1.49). Catalysed by O-acetylhomoserine (thiol)-lyase: metC.
Cob(I)alamin <=> Cobamide coenzyme. ATP + Cob(I)alamin <=> Triphosphate + Cobamide coenzyme (R01492, EC 2.5.1.17). Catalysed by cob(I)alamin adenosyltransferase: MSHI_05380.
Pyridoxal <=> Pyridoxine. Pyridoxine + NADP+ <=> Pyridoxal + NADPH + H+ (R01708, EC 1.1.1.65). Catalysed by pyridoxine 4-dehydrogenase: MSHI_19790.
Pyridoxal <=> Pyridoxamine. Pyridoxamine + H2O + Oxygen <=> Pyridoxal + Ammonia + Hydrogen peroxide (R01710, EC 1.4.3.5). Catalysed by pyridoxamine 5'-phosphate oxidase: pdxH.
Pyridoxal <=> Pyridoxine. Pyridoxine + Oxygen <=> Pyridoxal + Hydrogen peroxide (R01711, EC 1.4.3.5). Catalysed by pyridoxamine 5'-phosphate oxidase: pdxH.
(R)-S-Lactoylglutathione <=> (R)-Lactate. (R)-S-Lactoylglutathione + H2O <=> Glutathione + (R)-Lactate (R01736, EC 3.1.2.6). Catalysed by hydroxyacylglutathione hydrolase: MSHI_19410.
O-Acetyl-L-homoserine <=> L-Homoserine. Acetyl-CoA + L-Homoserine <=> CoA + O-Acetyl-L-homoserine (R01776, EC 2.3.1.31). Catalysed by homoserine O-acetyltransferase/O-succinyltransferase: metX.
O-Acetyl-L-homoserine <=> L-Homocysteine. O-Acetyl-L-homoserine + Thiosulfate + Thioredoxin + H+ <=> L-Homocysteine + Sulfite + Thioredoxin disulfide + Acetate (R02026). Catalysed by cystathionine gamma-synthase: metB; O-acetylhomoserine (thiol)-lyase: metC.
Imidazole-4-acetaldehyde <=> Imidazole-4-acetate. Imidazole-4-acetaldehyde + NAD+ + H2O <=> Imidazole-4-acetate + NADH + H+ (R04065, EC 1.2.1.3). Catalysed by aldehyde dehydrogenase (NAD+): MSHI_32550, MSHI_33300, aldA.
N-Methylhistamine <=> Methylimidazole acetaldehyde. N-Methylhistamine + H2O + Oxygen <=> Methylimidazole acetaldehyde + Ammonia + Hydrogen peroxide (R04674, EC 1.4.3.4). Catalysed by monoamine oxidase: aofH.
Nicotinamide-beta-riboside <=> Nicotinamide. Nicotinamide-beta-riboside + Orthophosphate <=> Nicotinamide + alpha-D-Ribose 1-phosphate (R02294, EC 2.4.2.1). Catalysed by purine-nucleoside phosphorylase: punA.
Nicotinamide D-ribonucleotide <=> NAD+. NAD+ + H2O <=> AMP + Nicotinamide D-ribonucleotide (R00103, EC 3.6.1.22, 3.6.1.9). Catalysed by NAD+ diphosphatase: nudC; nucleoside triphosphate diphosphatase: mazG.
Nicotinamide D-ribonucleotide <=> NAD+. ATP + Nicotinamide D-ribonucleotide <=> Diphosphate + NAD+ (R00137, EC 2.7.7.18). Catalysed by nicotinate-nucleotide adenylyltransferase: nadD.
Deoxycytidine <=> Deoxyuridine. Deoxycytidine + H2O <=> Deoxyuridine + Ammonia (R02485, EC 3.5.4.5). Catalysed by cytidine deaminase: cdd.
Deoxyuridine <=> Uracil. Deoxyuridine + Orthophosphate <=> Uracil + 2-Deoxy-D-ribose 1-phosphate (R02484, EC 2.4.2.4, 2.4.2.1). Catalysed by thymidine phosphorylase: deoA; purine-nucleoside phosphorylase: punA.
beta-D-Fructose 6-phosphate <=> alpha-D-Glucose 6-phosphate. alpha-D-Glucose 6-phosphate <=> beta-D-Fructose 6-phosphate (R02740, EC 5.3.1.9). Catalysed by glucose-6-phosphate isomerase: pgi.
2-Deoxy-D-ribose 5-phosphate <=> D-Glyceraldehyde 3-phosphate. 2-Deoxy-D-ribose 5-phosphate <=> D-Glyceraldehyde 3-phosphate + Acetaldehyde (R01066, EC 4.1.2.4). Catalysed by deoxyribose-phosphate aldolase: deoC (MSHI_29600).
2-Deoxy-D-ribose 5-phosphate <=> Deoxyribose. 2-Deoxy-D-ribose 5-phosphate + ADP <=> Deoxyribose + ATP (R02750, EC 2.7.1.15). Catalysed by ribokinase: rbsK.
3-Oxoacyl-[acyl-carrier protein] <=> (3R)-3-Hydroxyacyl-[acyl-carrier protein]. (3R)-3-Hydroxyacyl-[acyl-carrier protein] + NADP+ <=> 3-Oxoacyl-[acyl-carrier protein] + NADPH + H+ (R02767, EC 1.1.1.100). Catalysed by 3-oxoacyl-[acyl-carrier protein] reductase: fabG2, fabG4, MSHI_38760.
UDP-N-acetylmuramoyl-L-alanine <=> UDP-N-acetylmuramoyl-L-alanyl-D-glutamate. ATP + UDP-N-acetylmuramoyl-L-alanine + D-Glutamate <=> ADP + Orthophosphate + UDP-N-acetylmuramoyl-L-alanyl-D-glutamate (R02783, EC 6.3.2.9). Catalysed by UDP-N-acetylmuramoylalanine--D-glutamate ligase: murD (MSHI_11140).
UDP-N-acetylmuramoyl-L-alanyl-gamma-D-glutamyl-L-lysine <=> UDPMurNAc(oyl-L-Ala-D-gamma-Glu-L-Lys-D-Ala-D-Ala). ATP + UDP-N-acetylmuramoyl-L-alanyl-gamma-D-glutamyl-L-lysine + D-Alanyl-D-alanine <=> ADP + Orthophosphate + UDPMurNAc(oyl-L-Ala-D-gamma-Glu-L-Lys-D-Ala-D-Ala) (R04573, EC 6.3.2.10). Catalysed by UDP-N-acetylmuramoyl-tripeptide--D-alanyl-D-alanine ligase: murF.
UDPMurNAc(oyl-L-Ala-D-gamma-Glu-L-Lys-D-Ala-D-Ala) <=> MurAc(oyl-L-Ala-D-gamma-Glu-L-Lys-D-Ala-D-Ala)-diphospho-undecaprenol. UDPMurNAc(oyl-L-Ala-D-gamma-Glu-L-Lys-D-Ala-D-Ala) + di-trans,poly-cis-Undecaprenyl phosphate <=> UMP + MurAc(oyl-L-Ala-D-gamma-Glu-L-Lys-D-Ala-D-Ala)-diphospho-undecaprenol (R05629, EC 2.7.8.13). Catalysed by phospho-N-acetylmuramoyl-pentapeptide-transferase: mraY.
MurAc(oyl-L-Ala-D-gamma-Glu-L-Lys-D-Ala-D-Ala)-diphospho-undecaprenol <=> Undecaprenyl-diphospho-N-acetylmuramoyl-(N-acetylglucosamine)-L-alanyl-gamma-D-glutamyl-L-lysyl-D-alanyl-D-alanine. MurAc(oyl-L-Ala-D-gamma-Glu-L-Lys-D-Ala-D-Ala)-diphospho-undecaprenol + UDP-N-acetyl-alpha-D-glucosamine <=> Undecaprenyl-diphospho-N-acetylmuramoyl-(N-acetylglucosamine)-L-alanyl-gamma-D-glutamyl-L-lysyl-D-alanyl-D-alanine + UDP (R05662, EC 2.4.1.227). Catalysed by UDP-N-acetylglucosamine--N-acetylmuramyl-(pentapeptide) pyrophosphoryl-undecaprenol N-acetylglucosamine transferase: murG.
Undecaprenyl-diphospho-N-acetylmuramoyl-(N-acetylglucosamine)-L-alanyl-gamma-D-glutamyl-L-lysyl-D-alanyl-D-alanine <=> Undecaprenyl-diphospho-N-acetylmuramoyl-(N-acetylglucosamine)-L-alanyl-D-isoglutaminyl-L-lysyl-D-alanyl-D-alanine. ATP + Undecaprenyl-diphospho-N-acetylmuramoyl-(N-acetylglucosamine)-L-alanyl-gamma-D-glutamyl-L-lysyl-D-alanyl-D-alanine + Ammonia <=> ADP + Orthophosphate + Undecaprenyl-diphospho-N-acetylmuramoyl-(N-acetylglucosamine)-L-alanyl-D-isoglutaminyl-L-lysyl-D-alanyl-D-alanine (R05030, EC 6.3.5.13). Catalysed by lipid II isoglutaminyl synthase (glutamine-hydrolysing): cobQ2 (MSHI_36930); lipid II isoglutaminyl synthase (glutamine-hydrolysing): MSHI_36940.
XTP <=> Xanthosine 5'-phosphate. XTP + H2O <=> Xanthosine 5'-phosphate + Diphosphate (R02720, EC 3.6.1.66). Catalysed by XTP/dITP diphosphohydrolase: MSHI_05660.
5-Hydroxyindoleacetaldehyde <=> Serotonin. Serotonin + H2O + Oxygen <=> 5-Hydroxyindoleacetaldehyde + Ammonia + Hydrogen peroxide (R02908, EC 1.4.3.4). Catalysed by monoamine oxidase: aofH.
Pantetheine <=> Pantetheine 4'-phosphate. ATP + Pantetheine <=> ADP + Pantetheine 4'-phosphate (R02971, EC 2.7.1.33). Catalysed by type I pantothenate kinase: coaA; type III pantothenate kinase: coaX.
UDP-N-acetylmuramoyl-L-alanine <=> UDP-N-acetylmuramate. ATP + UDP-N-acetylmuramate + L-Alanine <=> ADP + Orthophosphate + UDP-N-acetylmuramoyl-L-alanine (R03193, EC 6.3.2.8). Catalysed by UDP-N-acetylmuramate--alanine ligase: murC (MSHI_11170).
O-Acetyl-L-homoserine <=> L-Cystathionine. O-Acetyl-L-homoserine + L-Cysteine <=> L-Cystathionine + Acetate (R03217, EC 2.5.1.48). Catalysed by cystathionine gamma-synthase: metB.
4-Trimethylammoniobutanal <=> 4-Trimethylammoniobutanoate. 4-Trimethylammoniobutanal + NAD+ + H2O <=> 4-Trimethylammoniobutanoate + NADH + H+ (R03283, EC 1.2.1.3). Catalysed by aldehyde dehydrogenase (NAD+): MSHI_32550, MSHI_33300, aldA.
2-Carboxy-2,5-dihydro-5-oxofuran-2-acetate <=> 2-Oxo-2,3-dihydrofuran-5-acetate. 2-Carboxy-2,5-dihydro-5-oxofuran-2-acetate <=> 2-Oxo-2,3-dihydrofuran-5-acetate + CO2 (R03470, EC 4.1.1.44). Catalysed by 4-carboxymuconolactone decarboxylase: MSHI_40000.
Cyanate <=> Carbamate. Cyanate + H+ + HCO3- <=> CO2 + Carbamate (R03546, EC 4.2.1.104). Catalysed by cyanate lyase: cynS (MSHI_12200).
Carbamate <=> Carbamoyl phosphate. ATP + Carbamate <=> ADP + Carbamoyl phosphate (R01395, EC 6.3.5.5). Catalysed by carbamoyl-phosphate synthase large subunit: carB; carbamoyl-phosphate synthase small subunit: carA.
D-Allose 6-phosphate <=> D-Allulose 6-phosphate (R09030, EC 5.3.1.6). Catalysed by ribose 5-phosphate isomerase B: rpiB.
L-Selenocysteine <=> L-Alanine + Hydrogen selenide. L-Selenocysteine + Reduced acceptor <=> Hydrogen selenide + L-Alanine + Acceptor (R03599, EC 4.4.1.16). Catalysed by cysteine desulfurase / selenocysteine lyase: csd (MSHI_17460).
Aminoacetone <=> Methylglyoxal. Aminoacetone + H2O + Oxygen <=> Methylglyoxal + Ammonia + Hydrogen peroxide (R02529, EC 1.4.3.4). Catalysed by monoamine oxidase: aofH.
Glutaminyl-tRNA <=> L-Glutamyl-tRNA(Gln). Glutaminyl-tRNA + L-Glutamate + Orthophosphate + ADP <=> L-Glutamyl-tRNA(Gln) + L-Glutamine + ATP + H2O (R03905, EC 6.3.5.7). Catalysed by aspartyl-tRNA(Asn)/glutamyl-tRNA(Gln) amidotransferase subunit A: gatA (MSHI_06710); aspartyl-tRNA(Asn)/glutamyl-tRNA(Gln) amidotransferase subunit B: gatB (MSHI_06730); aspartyl-tRNA(Asn)/glutamyl-tRNA(Gln) amidotransferase subunit C: gatC (MSHI_06700).
3-Hydroxyisovaleryl-CoA <=> 3-Methylcrotonyl-CoA. 3-Hydroxyisovaleryl-CoA <=> 3-Methylcrotonyl-CoA + H2O (R04137, EC 4.2.1.17). Catalysed by enoyl-CoA hydratase: echA8, echA17, echA12; 3-hydroxyacyl-CoA dehydrogenase / enoyl-CoA hydratase / 3-hydroxybutyryl-CoA epimerase: fadB.
(2S,3S)-3-Hydroxy-2-methylbutanoyl-CoA <=> 2-Methylacetoacetyl-CoA. (2S,3S)-3-Hydroxy-2-methylbutanoyl-CoA + NAD+ <=> 2-Methylacetoacetyl-CoA + NADH + H+ (R04203, EC 1.1.1.35). Catalysed by 3-hydroxyacyl-CoA dehydrogenase / enoyl-CoA hydratase / 3-hydroxybutyryl-CoA epimerase: fadB.
(2S,3S)-3-Hydroxy-2-methylbutanoyl-CoA <=> 2-Methylbut-2-enoyl-CoA. (2S,3S)-3-Hydroxy-2-methylbutanoyl-CoA <=> 2-Methylbut-2-enoyl-CoA + H2O (R04204, EC 4.2.1.17). Catalysed by enoyl-CoA hydratase: echA8, echA17, echA12; 3-hydroxyacyl-CoA dehydrogenase / enoyl-CoA hydratase / 3-hydroxybutyryl-CoA epimerase: fadB.
2-Methylbut-2-enoyl-CoA <=> (S)-2-Methylbutanoyl-CoA. (S)-2-Methylbutanoyl-CoA + Acceptor <=> 2-Methylbut-2-enoyl-CoA + Reduced acceptor (R03172, EC 1.3.8.5, 1.3.8.7). Catalysed by acyl-CoA dehydrogenase: fadE13, fadE23, MSHI_23620, fadE4, fadE2, MSHI_35970, fadE1; short-chain 2-methylacyl-CoA dehydrogenase: fadE19.
O-1-Alk-1-enyl-2-acyl-sn-glycero-3-phosphoethanolamine <=> 1-Alkenyl-2-acylglycerol. O-1-Alk-1-enyl-2-acyl-sn-glycero-3-phosphoethanolamine + H2O <=> 1-Alkenyl-2-acylglycerol + Ethanolamine phosphate (R07381, EC 3.1.4.3). Catalysed by phospholipase C: plcA, plcB_1, plcC, plcD, plcB_2.
Cortolone <=> Tetrahydrocortisone. Cortolone + NAD+ <=> Tetrahydrocortisone + NADH + H+ (R04831, EC 1.1.1.53). Catalysed by 3alpha(or 20beta)-hydroxysteroid dehydrogenase: MSHI_33140.
Cortol <=> Urocortisol. Cortol + NAD+ <=> Urocortisol + NADH + H+ (R04834, EC 1.1.1.53). Catalysed by 3alpha(or 20beta)-hydroxysteroid dehydrogenase: MSHI_33140.
Pregnanediol <=> Pregnanolone. Pregnanediol + NAD+ <=> Pregnanolone + NADH + H+ (R04847, EC 1.1.1.53). Catalysed by 3alpha(or 20beta)-hydroxysteroid dehydrogenase: MSHI_33140.
3-(3-Hydroxyphenyl)propanoic acid <=> 3-(2,3-Dihydroxyphenyl)propanoate. 3-(3-Hydroxyphenyl)propanoic acid + Oxygen + NADH + H+ <=> 3-(2,3-Dihydroxyphenyl)propanoate + H2O + NAD+ (R06786, EC 1.14.13.127). Catalysed by 3-(3-hydroxy-phenyl)propionate hydroxylase: MSHI_12310.
Phenylpropanoate <=> cis-3-(Carboxy-ethyl)-3,5-cyclo-hexadiene-1,2-diol. Phenylpropanoate + Oxygen + NADH + H+ <=> cis-3-(Carboxy-ethyl)-3,5-cyclo-hexadiene-1,2-diol + NAD+ (R06782, EC 1.14.12.19). Catalysed by 3-phenylpropionate/trans-cinnamate dioxygenase ferredoxin reductase component: MSHI_13340.
5-Hydroxyindoleacetaldehyde <=> 5-Hydroxyindoleacetate. 5-Hydroxyindoleacetaldehyde + NAD+ + H2O <=> 5-Hydroxyindoleacetate + H+ + NADH (R04903, EC 1.2.1.3). Catalysed by aldehyde dehydrogenase (NAD+): MSHI_32550, MSHI_33300, aldA.
5-Hydroxykynurenamine <=> 4,6-Dihydroxyquinoline. 5-Hydroxykynurenamine + H2O + Oxygen <=> 4,6-Dihydroxyquinoline + Ammonia + Hydrogen peroxide + H2O (R04908, EC 1.4.3.4). Catalysed by monoamine oxidase: aofH.
L-Selenocysteine <=> L-Selenocystathionine. O-Phosphorylhomoserine + L-Selenocysteine <=> L-Selenocystathionine + Orthophosphate (R04944, EC 2.5.1.48). Catalysed by cystathionine gamma-synthase: metB.
L-Selenocystathionine <=> Selenohomocysteine. L-Selenocystathionine + H2O <=> Selenohomocysteine + Ammonia + Pyruvate (R04941, EC 4.4.1.13). Catalysed by cysteine-S-conjugate beta-lyase: MSHI_09850.
Selenohomocysteine <=> L-Selenomethionine. Selenohomocysteine + 5-Methyltetrahydropteroyltri-L-glutamate <=> L-Selenomethionine + Tetrahydropteroyltri-L-glutamate (R09365, EC 2.1.1.13, 2.1.1.14). Catalysed by 5-methyltetrahydrofolate--homocysteine methyltransferase: metH; 5-methyltetrahydropteroyltriglutamate--homocysteine methyltransferase: MSHI_03450.
L-Selenomethionine <=> Selenomethionyl-tRNA(Met). ATP + L-Selenomethionine + tRNA(Met) <=> AMP + Diphosphate + Selenomethionyl-tRNA(Met) (R04773, EC 6.1.1.10). Catalysed by methionyl-tRNA synthetase: metG (MSHI_02060).
L-Selenocysteine <=> L-Selenocystathionine. O-Succinyl-L-homoserine + L-Selenocysteine <=> L-Selenocystathionine + Succinate (R04946, EC 2.5.1.48). Catalysed by cystathionine gamma-synthase: metB.
trans-3-Chloroacrylic acid <=> trans-3-Chloroallyl aldehyde. trans-3-Chloroallyl aldehyde + H2O <=> trans-3-Chloroacrylic acid + 2 H+ (R05237, EC 1.2.1.3). Catalysed by aldehyde dehydrogenase (NAD+): MSHI_32550, MSHI_33300, aldA.
trans-3-Chloroallyl aldehyde <=> trans-3-Chloro-2-propene-1-ol. trans-3-Chloro-2-propene-1-ol + NAD+ <=> trans-3-Chloroallyl aldehyde + NADH + H+ (R05233, EC 1.1.1.1). Catalysed by alcohol dehydrogenase: adh; S-(hydroxymethyl)glutathione dehydrogenase / alcohol dehydrogenase: adhB; alcohol dehydrogenase, propanol-preferring: adhA.
trans-3-Chloro-2-propene-1-ol <=> trans-1,3-Dichloropropene. trans-1,3-Dichloropropene + H2O <=> trans-3-Chloro-2-propene-1-ol + Hydrochloric acid (R05367, EC 3.8.1.5). Catalysed by haloalkane dehalogenase: dhmA2 (MSHI_13630), dhaA (MSHI_19390).
cis-3-Chloroacrylic acid <=> cis-3-Chloroallyl aldehyde. cis-3-Chloroallyl aldehyde + H2O <=> cis-3-Chloroacrylic acid + 2 H+ (R05238, EC 1.2.1.3). Catalysed by aldehyde dehydrogenase (NAD+): MSHI_32550, MSHI_33300, aldA.
cis-3-Chloroallyl aldehyde <=> cis-3-Chloro-2-propene-1-ol. cis-3-Chloro-2-propene-1-ol + NAD+ <=> cis-3-Chloroallyl aldehyde + NADH + H+ (R05234, EC 1.1.1.1). Catalysed by alcohol dehydrogenase: adh; S-(hydroxymethyl)glutathione dehydrogenase / alcohol dehydrogenase: adhB; alcohol dehydrogenase, propanol-preferring: adhA.
cis-3-Chloro-2-propene-1-ol <=> cis-1,3-Dichloropropene. cis-1,3-Dichloropropene + H2O <=> cis-3-Chloro-2-propene-1-ol + Hydrochloric acid (R05368, EC 3.8.1.5). Catalysed by haloalkane dehalogenase: dhmA2, dhaA.
Chloroacetic acid <=> Chloroacetaldehyde. Chloroacetaldehyde + NAD+ + H2O <=> Chloroacetic acid + NADH + H+ (R05286, EC 1.2.1.3). Catalysed by aldehyde dehydrogenase (NAD+): MSHI_32550, MSHI_33300, aldA.
2-Chloroethanol <=> 1,2-Dichloroethane. 1,2-Dichloroethane + H2O <=> 2-Chloroethanol + Hydrochloric acid (R05284, EC 3.8.1.5). Catalysed by haloalkane dehalogenase: dhmA2, dhaA.
cis-2-Chloro-4-carboxymethylenebut-2-en-1,4-olide <=> 2-Chloromaleylacetate. cis-2-Chloro-4-carboxymethylenebut-2-en-1,4-olide + H2O <=> 2-Chloromaleylacetate (R05511, EC 3.1.1.45). Catalysed by carboxymethylenebutenolidase: MSHI_11990.
4'-Hydroxyacetophenone <=> 4-Hydroxyphenyl acetate. 4'-Hydroxyacetophenone + NADPH + H+ + Oxygen <=> 4-Hydroxyphenyl acetate + NADP+ + H2O (R06892, EC 1.14.13.84). Catalysed by 4-hydroxyacetophenone monooxygenase: MSHI_13020.
4-Fluoromuconolactone <=> 2-Maleylacetate. 4-Fluoromuconolactone + H2O <=> 2-Maleylacetate + Hydrofluoric acid (R08121, EC 3.1.1.45). Catalysed by carboxymethylenebutenolidase: MSHI_11990.
Linamarin <=> Acetone cyanohydrin. Linamarin + H2O <=> Acetone cyanohydrin + beta-D-Glucose (R10040, EC 3.2.1.21). Catalysed by beta-glucosidase: bglS.
(S)-2-Aminobutanoate <=> 2-Oxobutanoate. (S)-2-Aminobutanoate + 2-Oxoglutarate <=> 2-Oxobutanoate + L-Glutamate (R10991, EC 2.6.1.42). Catalysed by branched-chain amino acid aminotransferase: ilvE.
(S)-2-Aminobutanoate <=> gamma-L-Glutamyl-L-2-aminobutyrate. ATP + L-Glutamate + (S)-2-Aminobutanoate <=> ADP + Orthophosphate + gamma-L-Glutamyl-L-2-aminobutyrate (R10993, EC 6.3.2.2). Catalysed by glutamate---cysteine ligase: gshA.
Triacylated phosphatidyl-myo-inositol tetramannoside <=> Triacylated phosphatidyl-myo-inositol pentamannoside. beta-D-Mannosylphosphodecaprenol + Triacylated phosphatidyl-myo-inositol tetramannoside <=> Decaprenol phosphate + Triacylated phosphatidyl-myo-inositol pentamannoside (R11997, EC 2.4.1.-). Catalysed by alpha-1,2-mannosyltransferase: pimE (MSHI_03700), MSHI_06130.
Bilirubin <=> Biliverdin. Bilirubin + Oxidised coenzyme F420-(gamma-Glu)n <=> Biliverdin + Reduced coenzyme F420-(gamma-Glu)n (R12481, EC 1.3.98.-). Catalysed by F420H(2)-dependent biliverdin reductase: MSHI_11940.
Daidzin <=> Daidzein. Daidzin + H2O <=> Daidzein + beta-D-Glucose (R13051, EC 3.2.1.21). Catalysed by beta-glucosidase: bglS.
1,3,4,6-Tetrachloro-1,4-cyclohexadiene + H2O <=> 2,4,5-Trichloro-2,5-cyclohexadiene-1-ol + Hydrochloric acid (R05369, EC 3.8.1.5). Catalysed by haloalkane dehalogenase: dhmA2, dhaA.
2,4,5-Trichloro-2,5-cyclohexadiene-1-ol + H2O <=> 2,5-Dichloro-2,5-cyclohexadiene-1,4-diol + Hydrochloric acid (R05370, EC 3.8.1.5). Catalysed by haloalkane dehalogenase: dhmA2, dhaA.

Other genes on the map:
MSHI_39880: hypothetical protein [K01822; EC 5.3.3.1]
atpB (MSHI_05290): ATP synthase subunit a [K02108]
atpF (MSHI_05310): ATP synthase subunit b [K02109]
atpFH (MSHI_05320): ATP synthase subunit b-delta [K02109, K02113]
atpE (MSHI_05300): ATP synthase subunit c [K02110]
atpA (MSHI_05330): ATP synthase subunit alpha [K02111; EC 7.1.2.2, 7.2.2.1]
atpD (MSHI_05350): ATP synthase subunit beta [K02112; EC 7.1.2.2, 7.2.2.1]
atpC (MSHI_05360): ATP synthase epsilon chain [K02114]
atpG (MSHI_05340): ATP synthase gamma chain [K02115]
ctaD_1 (MSHI_06400): putative cytochrome c oxidase subunit 1 [K02274; EC 7.1.1.9]
ctaD_2 (MSHI_10440): putative cytochrome c oxidase subunit 1 [K02274; EC 7.1.1.9]
ctaC (MSHI_10720): cytochrome c oxidase subunit 2 [K02275; EC 7.1.1.9]
ctaE (MSHI_10790): putative cytochrome c oxidase subunit 3 [K02276; EC 7.1.1.9]
pbpB (MSHI_11080): penicillin-binding protein B [K03587; EC 3.4.16.4]
MSHI_02030: dehydrogenase [K03885; EC 1.6.5.9]
ndh (MSHI_13490): NADH dehydrogenase [K03885; EC 1.6.5.9]
MSHI_13840: NADH dehydrogenase [K03885; EC 1.6.5.9]
ndhA (MSHI_30640): NADH dehydrogenase NdhA [K03885; EC 1.6.5.9]
qcrC (MSHI_10780): cytochrome bc1 complex cytochrome c subunit [K03889; EC 7.1.1.8]
qcrA (MSHI_10770): cytochrome bc1 complex Rieske iron-sulfur subunit [K03890; EC 7.1.1.8]
qcrB (MSHI_10760): cytochrome bc1 complex cytochrome b subunit [K03891; EC 7.1.1.8]
pbpA (MSHI_35460): penicillin-binding protein A [K05364]
dacB2 (MSHI_22590): D-alanyl-D-alanine carboxypeptidase [K07258; EC 3.4.16.4]
dacB1 (MSHI_25810): D-alanyl-D-alanine carboxypeptidase [K07258; EC 3.4.16.4]
MSHI_37960: D-alanyl-D-alanine carboxypeptidase/D-alanyl-D-alanine-endopeptidase [K07259; EC 3.4.16.4, 3.4.21.-]
MSHI_04570: putative peptide monooxygenase [K10531; EC 1.14.13.195, 1.14.13.196]
aftA (MSHI_34020): arabinofuranosyltransferase AftA [K13686; EC 2.4.2.46]
aftB (MSHI_34160): terminal beta-(1->2)-arabinofuranosyltransferase [K13687; EC 2.4.2.-]
MSHI_15690: mannosyltransferase [K14340; EC 2.4.1.-]
MSHI_25610: acid phosphatase [K21302; EC 3.1.3.64]
MSHI_24600: stearoyl-CoA 9-desaturase [K22769; EC 1.14.19.-]
MSHI_40840: stearoyl-CoA 9-desaturase [K22769; EC 1.14.19.-]
MSHI_24610: NADPH oxidoreductase [K22770]
ctaF (MSHI_10730): putative cytochrome c oxidase polypeptide 4 [K27109; EC 7.1.1.9]
MSHI_24980: hypothetical protein [K27775]

Modules complete in this genome:
Valine/isoleucine biosynthesis, pyruvate => valine / 2-oxobutanoate => isoleucine (M00019)
Serine biosynthesis, glycerate-3P => serine (M00020)
Cysteine biosynthesis, serine => cysteine (M00021)
GABA (gamma-Aminobutyrate) shunt (M00027)
Fumarate reductase, prokaryotes (M00150)
Histidine biosynthesis, PRPP => histidine (M00026)
Ornithine biosynthesis, glutamate => ornithine (M00028)
De novo purine biosynthesis, PRPP + glutamine => IMP (M00048)
Adenine ribonucleotide biosynthesis, IMP => ADP,ATP (M00049)
Guanine ribonucleotide biosynthesis, IMP => GDP,GTP (M00050)
Pyrimidine ribonucleotide biosynthesis, UMP => UDP/UTP,CDP/CTP (M00052)
Deoxyribonucleotide biosynthesis, ADP/GDP/CDP/UDP => dATP/dGTP/dCTP/dUTP (M00053)
beta-Oxidation, acyl-CoA synthesis (M00086)
NADH:quinone oxidoreductase, prokaryotes (M00144)
Succinate dehydrogenase, prokaryotes (M00149)
Citrate cycle, first carbon oxidation, oxaloacetate => 2-oxoglutarate (M00010)
Citrate cycle, second carbon oxidation, 2-oxoglutarate => oxaloacetate (M00011)
Glyoxylate cycle (M00012)
Glycolysis, core module involving three-carbon compounds (M00002)
Gluconeogenesis, oxaloacetate => fructose-6P (M00003)
Pentose phosphate pathway (Pentose phosphate cycle) (M00004)
PRPP biosynthesis, ribose-5P => PRPP (M00005)
Pentose phosphate pathway, oxidative phase, glucose-6P => ribulose-5P (M00006)
Glycolysis (Embden-Meyerhof pathway), glucose => pyruvate (M00001)
NAD biosynthesis, aspartate => quinolinate => NAD (M00115)
Pentose phosphate pathway, non-oxidative phase, fructose-6P => ribose-5P (M00007)
Citrate cycle (TCA cycle, Krebs cycle) (M00009)
Proline biosynthesis, glutamate => proline (M00015)
Methionine biosynthesis, aspartate => homoserine => methionine (M00017)
Threonine biosynthesis, aspartate => homoserine => threonine (M00018)
Coenzyme A biosynthesis, pantothenate => CoA (M00120)
Biotin biosynthesis, pimeloyl-ACP/CoA => biotin (M00123)
Acylglycerol degradation (M00098)
Propanoyl-CoA metabolism, propanoyl-CoA => succinyl-CoA (M00741)
Assimilatory sulfate reduction, sulfate => H2S (M00176)
Cytochrome bc1 complex respiratory unit (M00151)
Cytochrome c oxidase, prokaryotes (M00155)
UDP-Glc biosynthesis, Glc => UDP-Glc (M00549)
Glycine cleavage system (M00621)
UDP-Gal biosynthesis, Gal => UDP-Gal (M00554)
Dissimilatory nitrate reduction, nitrate => ammonia (M00530)
Isoleucine biosynthesis, threonine => 2-oxobutanoate => isoleucine (M00570)
F-type ATPase, prokaryotes and chloroplasts (M00157)
Phosphate acetyltransferase-acetate kinase pathway, acetyl-CoA => acetate (M00579)
Leucine biosynthesis, 2-oxoisovalerate => 2-oxoisocaproate (M00432)
Fatty acid biosynthesis, initiation (M00082)
Fatty acid biosynthesis, elongation (M00083)
Pyruvate oxidation, pyruvate => acetyl-CoA (M00307)
beta-Oxidation (M00087)
Phosphatidylcholine (PC) biosynthesis, PE => PC (M00091)
Phosphatidylethanolamine (PE) biosynthesis, PA => PS => PE (M00093)
Arginine biosynthesis, ornithine => arginine (M00844)
Siroheme biosynthesis, glutamyl-tRNA => siroheme (M00846)
dTDP-L-Rha biosynthesis, Glc-1P => dTDP-L-Rha (M00793)
Glycogen biosynthesis, glucose-1P => glycogen/starch (M00854)
Lipoic acid biosynthesis, plants and bacteria, octanoyl-ACP => dihydrolipoyl-E2/H (M00881)
Pyrimidine deoxyribonucleotide biosynthesis, UDP => dTTP (M00938)
Proline degradation, proline => glutamate (M00970)
Heme biosynthesis, bacteria, glutamyl-tRNA => coproporphyrin III => heme (M00926)
UDP-GlcNAc biosynthesis, prokaryotes, Fru-6P => UDP-GlcNAc (M00909)
Pyridoxal phosphate biosynthesis, R5P + glyceraldehyde-3P + glutamine => pyridoxal-P (M00916)
UDP-MurNAc biosynthesis, Fru-6P => UDP-MurNAc (M00995)
Ergothioneine biosynthesis, bacteria, histidine => ergothioneine (M01062)
Galactofuranan biosynthesis, decaprenyl phosphate + UDP-GlcNAc (+ dTDP-Rha/UDP-Galf) => GL-5 (M00888)
Mycolic acid biosynthesis, meromycolic acid + alpha-carboxyacyl-CoA + trehalose => TMM => TDM/mAGP/GMM (M00887)
UDP-Galf biosynthesis, UDP-Glc => UDP-Galf (M01004)
Meromycolic acid biosynthesis, initiation and elongation FAS II (KasA) (M00885)
Methylcitrate cycle (M00982)
GDP-Man biosynthesis, Fru-6P => GDP-Man (M01000)
Meromycolic acid biosynthesis, initiation and elongation FAS II (KasA and KasB) (M00886)

Related pathways:
Glycolysis / Gluconeogenesis; Citrate cycle (TCA cycle); Pentose phosphate pathway; Pentose and glucuronate interconversions; Fructose and mannose metabolism; Galactose metabolism; Ascorbate and aldarate metabolism; Fatty acid biosynthesis; Fatty acid degradation; Steroid biosynthesis; Secondary bile acid biosynthesis; Ubiquinone and other terpenoid-quinone biosynthesis; Oxidative phosphorylation; Arginine biosynthesis; Purine metabolism; Pyrimidine metabolism; Alanine, aspartate and glutamate metabolism; Glycine, serine and threonine metabolism; Monobactam biosynthesis; Cysteine and methionine metabolism; Valine, leucine and isoleucine degradation; Valine, leucine and isoleucine biosynthesis; Lysine biosynthesis; Lysine degradation; Penicillin and cephalosporin biosynthesis; Arginine and proline metabolism; Carbapenem biosynthesis; Histidine metabolism; Tyrosine metabolism; Phenylalanine metabolism; Chlorocyclohexane and chlorobenzene degradation; Benzoate degradation; Fluorobenzoate degradation; Tryptophan metabolism; Phenylalanine, tyrosine and tryptophan biosynthesis; Novobiocin biosynthesis; beta-Alanine metabolism; Taurine and hypotaurine metabolism; Selenocompound metabolism; Cyanoamino acid metabolism; D-Amino acid metabolism; Glutathione metabolism; Starch and sucrose metabolism; Other types of O-glycan biosynthesis; Mannose type O-glycan biosynthesis; Amino sugar and nucleotide sugar metabolism; Streptomycin biosynthesis; Polyketide sugar unit biosynthesis; Acarbose and validamycin biosynthesis; Lipopolysaccharide biosynthesis; O-Antigen nucleotide sugar biosynthesis; O-Antigen repeat unit biosynthesis; Exopolysaccharide biosynthesis; Peptidoglycan biosynthesis; Teichoic acid biosynthesis; Glycerolipid metabolism; Inositol phosphate metabolism; Glycerophospholipid metabolism; Ether lipid metabolism; Lipoarabinomannan (LAM) biosynthesis; Arabinogalactan biosynthesis - Mycobacterium; alpha-Linolenic acid metabolism; Sphingolipid metabolism; Pyruvate metabolism; Dioxin degradation; Xylene degradation; Toluene degradation; Chloroalkane and chloroalkene degradation; Naphthalene degradation; Aminobenzoate degradation; Glyoxylate and dicarboxylate metabolism; Propanoate metabolism; Styrene degradation; Butanoate metabolism; C5-Branched dibasic acid metabolism; One carbon pool by folate; Methane metabolism; Carbon fixation by Calvin cycle; Other carbon fixation pathways; Thiamine metabolism; Riboflavin metabolism; Vitamin B6 metabolism; Nicotinate and nicotinamide metabolism; Pantothenate and CoA biosynthesis; Biotin metabolism; Lipoic acid metabolism; Folate biosynthesis; Porphyrin metabolism; Terpenoid backbone biosynthesis; Limonene degradation; Pinene, camphor and geraniol degradation; Nitrogen metabolism; Sulfur metabolism; Caprolactam degradation; Degradation of flavonoids; Drug metabolism - other enzymes; Steroid degradation; Biosynthesis of various plant secondary metabolites; Biosynthesis of unsaturated fatty acids; Biosynthesis of siderophore group nonribosomal peptides
